AGORA2 Escherichia coli DEC6B: Thiamine metabolism
Organism: Escherichia coli DEC6B
15 reactions and 21 genes.

reaction | equation | compartment | EC | gene rule | PMID
4-amino-5-hydroxymethyl-2-methylpyrimidine synthetase | 5-amino-1-(5-phospho-D-ribosyl)imidazole + H2O -> 4-Amino-5-hydroxymethyl-2-methylpyrimidine + glycolaldehyde + 0.5 O2 + phosphate | cytosol | - | ECDEC6B_RS02060 | -
hydroxymethylpyrimidine kinase (ATP) | 4-Amino-5-hydroxymethyl-2-methylpyrimidine + ATP -> 4-Amino-2-methyl-5-phosphomethylpyrimidine + ADP + H+ | cytosol | 2.7.1.49 | ECDEC6B_RS10990 | -
phosphomethylpyrimidine kinase | 4-Amino-2-methyl-5-phosphomethylpyrimidine + ATP -> 2-Methyl-4-amino-5-hydroxymethylpyrimidine diphosphate + ADP | cytosol | 2.7.4.7 | 868161.3.2939_18.peg | -
thiamine-phosphate diphosphorylase | 2-Methyl-4-amino-5-hydroxymethylpyrimidine diphosphate + 4-Methyl-5-(2-phosphoethyl)-thiazole + H+ -> Diphosphate + Thiamin monophosphate | cytosol | 2.5.1.3 | ECDEC6B_RS02065 | -
Thiamin Phosphatase | H2O + Thiamin monophosphate -> phosphate + Thiamin | cytosol | 3.1.3.1, 3.1.3.100, 3.1.3.2 | - | -
thiamine kinase | ATP + Thiamin -> ADP + H+ + Thiamin monophosphate | cytosol | 2.7.1.89 | ECDEC6B_RS17005 or WP_001116592.1 | -
thiamine-phosphate kinase | ATP + Thiamin monophosphate -> ADP + Thiamine diphosphate | cytosol | 2.7.4.16 | WP_000742109.1 or ECDEC6B_RS20960 | -
Thiamine-phosphate diphosphorylase | 2-Methyl-4-amino-5-hydroxymethylpyrimidine diphosphate + 4-Methyl-5-[2-(phosphonooxy)ethyl]-1,3-thiazole-2-carboxylate + 2 H+ <-> CO2 + Diphosphate + Thiamin monophosphate | cytosol | - | 868161.3.4926_5.peg | -
thiaminase | H2O + Thiamin -> 4-Amino-5-hydroxymethyl-2-methylpyrimidine + 4-Methyl-5-(2-hydroxyethyl)-thiazole + H+ | cytosol | 3.5.99.2 | WP_000766900.1 or ECDEC6B_RS19855 or WP_001237072.1 | -
hydroxyethylthiazole kinase | 4-Methyl-5-(2-hydroxyethyl)-thiazole + ATP -> 4-Methyl-5-(2-phosphoethyl)-thiazole + ADP + H+ | cytosol | 2.7.1.50 | WP_001195610.1 or ECDEC6B_RS10985 | -
4-amino-2-methyl-5-phosphomethylpyrimidine synthetase | 5-amino-1-(5-phospho-D-ribosyl)imidazole + H2O + NAD+ -> 4-Amino-2-methyl-5-phosphomethylpyrimidine + 2 Formate + 3 H+ + NADH | cytosol | - | - | -
4-amino-2-methyl-5-phosphomethylpyrimidine synthetase | 5-amino-1-(5-phospho-D-ribosyl)imidazole + S-Adenosyl-L-methionine -> 4-Amino-2-methyl-5-phosphomethylpyrimidine + carbon monoxide + 5-Deoxyadenosine + Formate + 2 H+ + L-methionine | cytosol | - | 868161.3.4927_16.peg | -
tRNA uracil 4-sulfurtransferase | Adenylyl-[ThiS protein] + S-sulfanylcysteine-[IscS protein] + NADPH <-> AMP + HS-[IscS protein] + NADP+ + Thiocarboxy-[ThiS protein] | cytosol | - | 868161.3.556_15.peg | -
Thiazole synthase | 1-deoxy-D-xylulose 5-phosphate + Iminoglycine + Thiocarboxy-[ThiS protein] <-> 2-[(2R,5Z)-2-Carboxy-4-methylthiazol-5(2H)-ylidene]ethyl phosphate + 2 H2O + H+ + [ThiS protein] | cytosol | - | 868161.3.4923.peg | -
thiazole phosphate synthesis | ATP + L-cysteine + 1-deoxy-D-xylulose 5-phosphate + L-tyrosine -> 4-Hydroxy-benzyl alcohol + 4-Methyl-5-(2-phosphoethyl)-thiazole + L-alanine + AMP + CO2 + H2O + H+ + Diphosphate | cytosol | - | ECDEC6B_RS02075 and ECDEC6B_RS02080 and WP_000577988.1 and unknown genes and ECDEC6B_RS02070 | -